SRR9275370.asm1 (Gibbons-Lab/2021_microbiome_course_data): Tryptophan metabolism
Organism: an organism or community that the file does not name
3 reactions and 5 genes.
The model file names no subsystems; reactions are grouped by the subsystem or pathway that their identifiers have in BiGG, VMH, KEGG or MetaCyc, so a group may be only a fragment of its pathway.

1. Aldehyde dehydrogenase (indole-3-acetaldehyde, NAD), EC 1.2.1.3
   H2O + Indole 3 acetaldehyde + NAD+ → 2 H+ + Indole 3 acetate + NADH  (cytosol)
   Genes: k141_11_41

2. ODH2E
   2 Oxoadipate + CoA + NAD+ → CO2 + Glutaryl-CoA mitochondria + NADH  (cytosol)

3. Tryptophan transaminase, EC 2.6.1.27
   2-Oxoglutarate + L-Tryptophan ⇌ L-Glutamate + Indolepyruvate  (cytosol)
   Genes: k141_12_54 or k141_29_16 or k141_46_57 or k141_52_6

Genes: k141_11_41, k141_12_54, k141_29_16, k141_46_57, k141_52_6